One subsystem of AGORA2 Enterococcus faecium E980, a genome-scale metabolic model of Enterococcus faecium E980, version 2.01: 8 reactions and 9 genes.

reaction | equation | compartment | EC | gene rule | PMID
Malate Dehydrogenase | L-malate + NAD+ <-> H+ + NADH + Oxaloacetate | cytosol | 1.1.1.299, 1.1.1.37 | 529885.3.252_38.peg or 529885.3.819_38.peg | -
ITP oxaloacetate carboxy lyase adding ITP phosphoenolpyruvate forming, irreversible | ITP(3-) + Oxaloacetate -> CO2 + IDP(3-) + Phosphoenolpyruvate | cytosol | - | EFME980_RS16920 or coaC [WP_002287045.1] | -
phosphoenolpyruvate carboxykinase | ATP + Oxaloacetate -> ADP + CO2 + Phosphoenolpyruvate | cytosol | 4.1.1.49 | 529885.3.1126_20.peg | -
malic enzyme (NAD) | L-malate + NAD+ -> CO2 + NADH + Pyruvate | cytosol | 1.1.1.38 | EFME980_RS07845 or WP_002290893.1 | -
fumarate reductase | Fumarate + Menaquinol 8 -> Menaquinone 8 + Succinate | cytosol | 1.3.99.1 | 529885.3.1144_22.peg | -
succinate dehydrogenase | FAD + Succinate <-> FADH2 + Fumarate | cytosol | 1.3.5.2 | EFME980_RS09535 | -
fumarate reductase | 2-Demethylmenaquinol 8 + Fumarate -> 2-Demethylmenaquinone 8 + Succinate | cytosol | 1.3.99.1 | 529885.3.1144_22.peg | -
fumarate reductase | Fumarate + Ubiquinol-8 -> Ubiquinone-8 + Succinate | cytosol | 1.3.99.1 | - | -

Genes: 529885.3.1144_22.peg, 529885.3.252_38.peg, 529885.3.819_38.peg, EFME980_RS07845, WP_002290893.1, EFME980_RS16920, coaC, 529885.3.1126_20.peg, EFME980_RS09535

Subsystem: Citric acid cycle